Path2Models BMID000000141239: C5-Branched dibasic acid metabolism
Organism: Clostridium beijerinckii (strain ATCC 51743 / NCIMB 8052)
4 reactions and 14 genes.
The model assigns no subsystems; reactions are grouped by the KEGG pathway of their KEGG reaction, so a group may be only a fragment of its pathway. Arrows are two-way because the pipeline did not curate directions.

1. R03898 (MNXR15483_i), EC 4.2.1.35
   H2O + citraconate(2-) <-> D-erythro-3-methylmalate(2-)  (intracellular)
   Genes: Cbei_0214 or Cbei_0215

2. (2R,3S)-3-methylmalate:NAD+ oxidoreductase (MNXR14719_i), EC 1.1.1.85, 1.1.1.n5
   NADH(2-) + CO(2) + 2-oxobutanoate <-> D-erythro-3-methylmalate(2-) + NAD(+)  (intracellular)
   Genes: Cbei_0216

3. (R)-2-Methylmalate hydro-lyase (MNXR7636_i), EC 4.2.1.35
   H2O + citraconate(2-) <-> D-citramalate(2-)  (intracellular)
   Genes: Cbei_0214 or Cbei_0215

4. pyruvate:pyruvate acetaldehydetransferase (decarboxylating) (MNXR392_i), EC 2.2.1.6, 4.1.3.18
   H(+) + 2 pyruvate <-> CO(2) + 2-acetyllactate  (intracellular)
   Genes: Cbei_0212 or Cbei_0217 or Cbei_2646 or Cbei_2647 or Cbei_2730 or Cbei_2868 or MetaCyc_GHL5_243_MONOMER or MetaCyc_GHL5_248_MONOMER or MetaCyc_GHL5_2734_MONOMER or MetaCyc_GHL5_2735_MONOMER or MetaCyc_GHL5_2956_MONOMER

Genes: Cbei_0214, Cbei_0215, Cbei_0216, Cbei_0212, Cbei_0217, Cbei_2646, Cbei_2647, Cbei_2730, Cbei_2868, MetaCyc_GHL5_243_MONOMER, MetaCyc_GHL5_248_MONOMER, MetaCyc_GHL5_2734_MONOMER, MetaCyc_GHL5_2735_MONOMER, MetaCyc_GHL5_2956_MONOMER